Naphthalene degradation in Pseudomonas putida HB3267
Subsystem of Path2Models BMID000000142184, a genome-scale metabolic model of Pseudomonas putida HB3267. It holds 2 reactions and 3 genes.
The model assigns no subsystems; reactions are grouped by the KEGG pathway of their KEGG reaction, so a group may be only a fragment of its pathway. Arrows are two-way because the pipeline did not curate directions.

1. 1-hydroxymethylnaphthalene:NAD+ oxidoreductase (MNXR16994_i), EC 1.1.1.1
   H(+) + NADH(2-) + 1-naphthaldehyde <=> (1-naphthyl)methanol + NAD(+)  (intracellular)
   Genes: B479_06130 or B479_13860 or B479_16535

2. (2-naphthyl)methanol:NAD+ oxidoreductase (MNXR12173_i), EC 1.1.1.1, 1.1.1.90
   H(+) + NADH(2-) + 2-naphthaldehyde <=> (2-naphthyl)methanol + NAD(+)  (intracellular)
   Genes: B479_06130 or B479_13860 or B479_16535

Genes: B479_06130, B479_13860, B479_16535